Glycerolipid metabolism in Yersinia enterocolitica subsp. palearctica Y11
Subsystem of KBase model GCF_000253175.1, a genome-scale metabolic model of Yersinia enterocolitica subsp. palearctica Y11. It holds 3 reactions and 4 genes.
The model file names no subsystems; reactions are grouped by the subsystem or pathway that their identifiers have in BiGG, VMH, KEGG or MetaCyc, so a group may be only a fragment of its pathway.

1. glycerol:NAD+ 2-oxidoreductase (rxn00762_c0), EC 1.1.1.6
   NAD + Glycerol <=> NADH + H+ + Glycerone  (cytosol)
   Genes: Y11_RS07720 and Y11_RS17925
   KEGG R01034

2. ATP:glycerol 3-phosphotransferase (rxn00615_c0), EC 2.7.1.30
   ATP + Glycerol <=> ADP + H+ + Glycerol-3-phosphate  (cytosol)
   Genes: glpK
   KEGG R00847

3. Glycerol:NAD+ oxidoreductase (rxn00763_c0), EC 1.1.1.-, 1.1.1.1, 1.1.1.21
   NAD + Glycerol <=> NADH + H+ + D-Glyceraldehyde  (cytosol)
   Genes: adhE
   KEGG R01036